Pentose and glucuronate interconversions in Ruminiclostridium sp KB18
Subsystem of AGORA2 Ruminiclostridium sp KB18, a genome-scale metabolic model of Ruminiclostridium sp KB18, version 2.01. It holds 7 reactions and 6 genes.

reaction | equation | compartment | EC | gene rule | PMID
glucuronate isomerase (D-glucuronate) | D-glucuronate <-> D-Fructuronate | cytosol | 5.3.1.12 | A4V00_RS06725 | -
Mannonate oxidoreductase | D-Mannonate + NAD+ <-> D-Fructuronate + H+ + NADH | cytosol | 1.1.1.57 | A4V00_RS06720 | -
glucuronate isomerase (D-galacturonate) | D-Galacturonate <-> D-Tagaturonate | cytosol | 5.3.1.12 | A4V00_RS06725 | -
D-mannonate hydrolyase | D-Mannonate -> 2-Dehydro-3-deoxy-D-gluconate + H2O | cytosol | 4.2.1.8 | A4V00_RS06730 | -
2-dehydro-3-deoxygluconokinase | 2-Dehydro-3-deoxy-D-gluconate + ATP -> 2-Dehydro-3-deoxy-D-gluconate 6-phosphate + ADP + H+ | cytosol | 2.7.1.178, 2.7.1.45 | A4V00_RS07170 | -
L-ribulose-phosphate 4-epimerase | L-Ribulose 5-phosphate <-> D-xylulose 5-phosphate(2-) | cytosol | 5.1.3.4 | A4V00_RS08990 | -
Rhamnulokinase | ATP + L-xylulose <-> ADP + H+ + L-Xylulose 1-phosphate | cytosol | 2.7.1.5 | A4V00_RS11120 | -